BiGGr 42897_100: Alanine and Aspartate Metabolism
Organism: Shigella flexneri 2a (genome 42897.100)
8 reactions and 12 genes.
The model file names no subsystems; reactions are grouped by the subsystem or pathway that their identifiers have in BiGG, VMH, KEGG or MetaCyc, so a group may be only a fragment of its pathway.

reaction | equation | compartment | EC | gene rule | PMID
ALAR: alanine racemase | L-alanine ⇌ D-alanine | cytosol | 5.1.1.1 | FHLAOEJC_02933 or FHLAOEJC_04627 | -
ALATA_L: L-alanine transaminase | 2-oxoglutarate(2-) + L-alanine ⇌ L-glutamate(1-) + pyruvate | cytosol | 2.6.1.2 | FHLAOEJC_01591 or FHLAOEJC_01508 | -
ASPTA: aspartate transaminase | 2-oxoglutarate(2-) + L-aspartate(1-) ⇌ L-glutamate(1-) + oxaloacetate(2-) | cytosol | 2.6.1.1 | FHLAOEJC_03307 or FHLAOEJC_04628 | -
ASNNpp: L-asparaginase | L-asparagine + H2O → L-aspartate(1-) + ammonium | periplasm | 3.5.1.1, 3.5.1.38, 3.5.5.4 | FHLAOEJC_00945 | -
ASPT: L-aspartase | L-aspartate(1-) → fumarate(2-) + ammonium | cytosol | 4.3.1.1 | FHLAOEJC_04485 | -
ASNN: L-asparaginase | L-asparagine + H2O → L-aspartate(1-) + ammonium | cytosol | 3.5.1.1, 3.5.1.38, 3.5.5.4 | FHLAOEJC_02623 or FHLAOEJC_03486 | -
ASNS2: asparagine synthetase | L-aspartate(1-) + ATP(4-) + ammonium → adenosine 5'-monophosphate(2-) + L-asparagine + hydron + diphosphate(3-) | cytosol | 6.3.1.1, 6.3.5.4 | FHLAOEJC_00071 or FHLAOEJC_03721 | -
ASNS1: asparagine synthase (glutamine-hydrolysing) | L-aspartate(1-) + ATP(4-) + L-glutamine + H2O → adenosine 5'-monophosphate(2-) + L-asparagine + L-glutamate(1-) + hydron + diphosphate(3-) | cytosol | 6.3.5.4 | FHLAOEJC_03721 | -

Genes: FHLAOEJC_02933, FHLAOEJC_04627, FHLAOEJC_01591, FHLAOEJC_01508, FHLAOEJC_03307, FHLAOEJC_04628, FHLAOEJC_04485, FHLAOEJC_02623, FHLAOEJC_03486, FHLAOEJC_00071, FHLAOEJC_03721, FHLAOEJC_00945